Organism: Mus musculus
Category: Metabolite Pathway / Metabolic
Propagated by homology from PW044094

## Summary
A triglyceride (TG, triacylglycerol, TAG, or triacylglyceride) is an ester derived from glycerol and three fatty acids. Triglycerides are the main constituents of body fat in humans and other animals, as well as vegetable fat. They are also present in the blood to enable the bidirectional transference of adipose fat and blood glucose from the liver, and are a major component of human skin oils. (Wikipedia) De novo biosynthesis of triglycerides is also known as the phosphatidic acid pathway, and it is mainly associated with the liver and adipose tissue. All membrane-localized enzymes are coloured dark green in the image. First, dihydroxyacetone phosphate (or glycerone phosphate) from glycolysis is used by the cytosolic enzyme glycerol-3-phosphate dehydrogenase [NAD(+)] to synthesize sn-glycerol 3-phosphate. Second, the mitochondrial outer membrane enzyme glycerol-3-phosphate acyltransferase esterifies an acyl-group to the sn-1 position of sn-glycerol 3-phosphate to form 1-acyl-sn-glycerol 3-phosphate (lysophosphatidic acid or LPA). The next three steps are localized to the endoplasmic reticulum membrane. The enzyme 1-acyl-sn-glycerol-3-phosphate acyltransferase converts LPA into phosphatidic acid (1,2-diacyl-sn-glycerol 3-phosphate) by esterifying an acyl-group to the sn-2 position of the glycerol backbone. Next, magnesium-dependent phosphatidate phosphatase catalyzes the conversion of phosphatidic acid into diacylglycerol. Last, the enzyme diacylglycerol O-acyltransferase synthesizes triacylglycerol from diacylglycerol and a fatty acyl-CoA.

## Proteins
Glycerol-3-phosphate dehydrogenase [NAD(+)], cytoplasmic (Gpd1, P13707)

## Metabolites
Anteisopentadecanoyl-CoA; Coenzyme A; DG(i-24:0/i-19:0/0:0); Dihydroxyacetone phosphate; Glycerol 3-phosphate; Hydrogen Ion; Isononadecanoyl-CoA; Isotetracosanoyl-CoA; LysoPA(i-24:0/0:0); NAD; NADH; PA(i-24:0/i-19:0); Phosphate; TG(i-24:0/i-19:0/a-15:0); Water

## Reactions among these elements
1. Dihydroxyacetone phosphate + NADH => Glycerol 3-phosphate + NAD; catalysed by Glycerol-3-phosphate dehydrogenase [NAD(+)], cytoplasmic (Gpd1)
2. Isotetracosanoyl-CoA + Glycerol 3-phosphate => Coenzyme A + LysoPA(i-24:0/0:0); catalysed by Glycerol-3-phosphate acyltransferase (Gpam)
3. LysoPA(i-24:0/0:0) + Isononadecanoyl-CoA => Coenzyme A + PA(i-24:0/i-19:0); catalysed by 1-Acyl-sn-glycerol-3-phosphate acyltransferase
4. PA(i-24:0/i-19:0) + Water => DG(i-24:0/i-19:0/0:0) + Phosphate; catalysed by Phosphatidate phosphatase
5. DG(i-24:0/i-19:0/0:0) + Anteisopentadecanoyl-CoA => TG(i-24:0/i-19:0/a-15:0) + Coenzyme A; catalysed by Diacylglycerol O-acyltransferase

## References
PMID 3027100, PMID 3755721, PMID 3015943, PMID 1721057, PMID 16682971, PMID 16141072, PMID 9299423, PMID 14656967, PMID 15367102, PMID 11792863, PMID 11138012, PMID 9789033

Pathway: De Novo Triacylglycerol Biosynthesis TG(i-24:0/i-19:0/a-15:0) (SMP0150014, PW151683)